KERATAN SULFATE METABOLISM in an organism or community that the file does not name
Subsystem of AUG25_reduced_model_CF_WT_P6_Bio141 (LewisLabUCSD/iCHO3K), a genome-scale metabolic model of an organism or community that the file does not name. It holds 75 reactions and 12 genes.

reaction | equation | compartment | EC | gene rule | PMID
alpha-fucosidase, lysosomal | h2o + keratan sulfate i => l-fucose + keratan sulfate i, degradation product 1 | lysosome | - | Fuca1 | -
glycosylasparaginase, lysosomal | h2o + keratan sulfate i, degradation product 1 => protein-linked asparagine residue (n-glycosylation site) + keratan sulfate i, degradation product 2 | lysosome | - | Aga | -
endo-beta-N-acetylglucosaminidase, lysosomal | h2o + keratan sulfate i, degradation product 2 => n-acetyl-d-glucosamine + keratan sulfate i, degradation product 3 | lysosome | - | - | -
sialidase, lysosomal | h2o + keratan sulfate i, degradation product 3 => n-acetylneuraminate + keratan sulfate i, degradation product 4 | lysosome | - | Ctsa and Glb1 and Galns and Neu1 | -
galactose-6-sulfate sulfatase, lysosomal | h2o + keratan sulfate i, degradation product 4 => H+ + sulfate + keratan sulfate i, degradation product 5 | lysosome | - | Ctsa and Glb1 and Galns and Neu1 | -
beta-galactosidase, lysosomal | 2 h2o + keratan sulfate i, degradation product 5 => 2 d-galactose + keratan sulfate i, degradation product 6 | lysosome | - | (Ctsa and Glb1 and Galns and Neu1) or (Ctsa and Glb1) | -
Beta-N-Acetylhexosaminidase A, Lysosomal | 3 h2o + keratan sulfate i, degradation product 6 => 2 n-acetyl-d-glucosamine + H+ + sulfate + keratan sulfate i, degradation product 8 | lysosome | - | Hexa or (Hexa and LOC100756663 and LOC100756951 and LOC100766960) | -
beta-galactosidase, lysosomal | h2o + keratan sulfate i, degradation product 8 => d-galactose + keratan sulfate i, degradation product 9 | lysosome | - | (Ctsa and Glb1 and Galns and Neu1) or (Ctsa and Glb1) | -
Beta-N-Acetylhexosaminidase A, Lysosomal | 2 h2o + keratan sulfate i, degradation product 9 => n-acetyl-d-glucosamine + H+ + keratan sulfate i, degradation product 11 + sulfate | lysosome | - | Hexa or (Hexa and LOC100756663 and LOC100756951 and LOC100766960) | -
beta-galactosidase, lysosomal | h2o + keratan sulfate i, degradation product 11 => d-galactose + keratan sulfate i, degradation product 12 | lysosome | - | (Ctsa and Glb1 and Galns and Neu1) or (Ctsa and Glb1) | -
Beta-N-Acetylhexosaminidase A, Lysosomal | 2 h2o + keratan sulfate i, degradation product 12 => n-acetyl-d-glucosamine + H+ + sulfate + keratan sulfate i, degradation product 14 | lysosome | - | Hexa or (Hexa and LOC100756663 and LOC100756951 and LOC100766960) | -
beta-galactosidase, lysosomal | h2o + keratan sulfate i, degradation product 14 => d-galactose + keratan sulfate i, degradation product 15 | lysosome | - | (Ctsa and Glb1 and Galns and Neu1) or (Ctsa and Glb1) | -
Beta-N-Acetylhexosaminidase A, Lysosomal | 2 h2o + keratan sulfate i, degradation product 15 => n-acetyl-d-glucosamine + H+ + sulfate + keratan sulfate i, degradation product 17 | lysosome | - | Hexa or (Hexa and LOC100756663 and LOC100756951 and LOC100766960) | -
beta-galactosidase, lysosomal | h2o + keratan sulfate i, degradation product 17 => d-galactose + keratan sulfate i, degradation product 18 | lysosome | - | (Ctsa and Glb1 and Galns and Neu1) or (Ctsa and Glb1) | -
Beta-N-Acetylhexosaminidase A, Lysosomal | 2 h2o + keratan sulfate i, degradation product 18 => n-acetyl-d-glucosamine + H+ + sulfate + keratan sulfate i, degradation product 20 | lysosome | - | Hexa or (Hexa and LOC100756663 and LOC100756951 and LOC100766960) | -
beta-galactosidase, lysosomal | h2o + keratan sulfate i, degradation product 20 => d-galactose + keratan sulfate i, degradation product 21 | lysosome | - | (Ctsa and Glb1 and Galns and Neu1) or (Ctsa and Glb1) | -
Beta-N-Acetylhexosaminidase A, Lysosomal | 2 h2o + keratan sulfate i, degradation product 21 => n-acetyl-d-glucosamine + H+ + sulfate + keratan sulfate i, degradation product 23 | lysosome | - | Hexa or (Hexa and LOC100756663 and LOC100756951 and LOC100766960) | -
beta-galactosidase, lysosomal | h2o + keratan sulfate i, degradation product 23 => d-galactose + keratan sulfate i, degradation product 24 | lysosome | - | (Ctsa and Glb1 and Galns and Neu1) or (Ctsa and Glb1) | -
Beta-N-Acetylhexosaminidase A, Lysosomal | 2 h2o + keratan sulfate i, degradation product 24 => n-acetyl-d-glucosamine + H+ + sulfate + keratan sulfate i, degradation product 26 | lysosome | - | Hexa or (Hexa and LOC100756663 and LOC100756951 and LOC100766960) | -
beta-galactosidase, lysosomal | h2o + keratan sulfate i, degradation product 26 => d-galactose + keratan sulfate i, degradation product 27 | lysosome | - | (Ctsa and Glb1 and Galns and Neu1) or (Ctsa and Glb1) | -
Beta-N-Acetylhexosaminidase A, Lysosomal | 2 h2o + keratan sulfate i, degradation product 27 => n-acetyl-d-glucosamine + H+ + sulfate + keratan sulfate i, degradation product 29 | lysosome | - | Hexa or (Hexa and LOC100756663 and LOC100756951 and LOC100766960) | -
beta-galactosidase, lysosomal | h2o + keratan sulfate i, degradation product 29 => d-galactose + keratan sulfate i, degradation product 30 | lysosome | - | (Ctsa and Glb1 and Galns and Neu1) or (Ctsa and Glb1) | -
Beta-N-Acetylhexosaminidase A, Lysosomal | 2 h2o + keratan sulfate i, degradation product 30 => n-acetyl-d-glucosamine + H+ + sulfate + keratan sulfate i, degradation product 32 | lysosome | - | Hexa or (Hexa and LOC100756663 and LOC100756951 and LOC100766960) | -
beta-galactosidase, lysosomal | h2o + keratan sulfate i, degradation product 32 => d-galactose + keratan sulfate i, degradation product 33 | lysosome | - | (Ctsa and Glb1 and Galns and Neu1) or (Ctsa and Glb1) | -
Beta-N-Acetylhexosaminidase A, Lysosomal | 2 h2o + keratan sulfate i, degradation product 33 => n-acetyl-d-glucosamine + H+ + sulfate + keratan sulfate i, degradation product 35 | lysosome | - | Hexa or (Hexa and LOC100756663 and LOC100756951 and LOC100766960) | -
beta-galactosidase, lysosomal | h2o + keratan sulfate i, degradation product 35 => d-galactose + keratan sulfate i, degradation product 36 | lysosome | - | (Ctsa and Glb1 and Galns and Neu1) or (Ctsa and Glb1) | -
Beta-N-Acetylhexosaminidase A, Lysosomal | 2 h2o + keratan sulfate i, degradation product 36 => n-acetyl-d-glucosamine + H+ + sulfate + keratan sulfate i, degradation product 38 | lysosome | - | Hexa or (Hexa and LOC100756663 and LOC100756951 and LOC100766960) | -
beta-galactosidase, lysosomal | h2o + keratan sulfate i, degradation product 38 => d-galactose + keratan sulfate i, degradation product 39 | lysosome | - | (Ctsa and Glb1 and Galns and Neu1) or (Ctsa and Glb1) | -
beta-N-acetylhexosaminidase, lysosomal | h2o + keratan sulfate i, degradation product 39 => n-acetyl-d-glucosamine + keratan sulfate i, degradation product 40 | lysosome | - | (Hexa and (LOC100756663 or LOC100756951 or LOC100766960)) or Hexa or LOC100756663 or LOC100756951 or LOC100766960 | -
beta-galactosidase, lysosomal | h2o + keratan sulfate i, degradation product 40 => d-galactose + keratan sulfate i, degradation product 41 | lysosome | - | (Ctsa and Glb1 and Galns and Neu1) or (Ctsa and Glb1) | -
beta-N-acetylhexosaminidase, lysosomal | h2o + keratan sulfate i, degradation product 41 => n-acetyl-d-glucosamine + (alpha-d-mannosyl)2-beta-d-mannosyl-n-acetylglucosamine | lysosome | - | (Hexa and (LOC100756663 or LOC100756951 or LOC100766960)) or Hexa or LOC100756663 or LOC100756951 or LOC100766960 | -
galactose-6-sulfate sulfatase, lysosomal | h2o + keratan sulfate ii (core 2-linked), degradation product 1 <=> H+ + sulfate + keratan sulfate ii (core 2-linked), degradation product 2 | lysosome | - | Ctsa and Glb1 and Galns and Neu1 | -
beta-galactosidase, lysosomal | 2 h2o + keratan sulfate ii (core 2-linked), degradation product 2 => 2 d-galactose + keratan sulfate ii (core 2-linked), degradation product 3 | lysosome | - | (Ctsa and Glb1 and Galns and Neu1) or (Ctsa and Glb1) | -
Beta-N-Acetylhexosaminidase A, Lysosomal | 2 h2o + keratan sulfate ii (core 2-linked), degradation product 3 => n-acetyl-d-glucosamine + H+ + sulfate + keratan sulfate ii (core 2-linked), degradation product 5 | lysosome | - | Hexa or (Hexa and LOC100756663 and LOC100756951 and LOC100766960) | -
beta-galactosidase, lysosomal | h2o + keratan sulfate ii (core 2-linked), degradation product 5 => d-galactose + keratan sulfate ii (core 2-linked), degradation product 6 | lysosome | - | (Ctsa and Glb1 and Galns and Neu1) or (Ctsa and Glb1) | -
Beta-N-Acetylhexosaminidase A, Lysosomal | 2 h2o + keratan sulfate ii (core 2-linked), degradation product 6 => n-acetyl-d-glucosamine + H+ + sulfate + keratan sulfate ii (core 2-linked), degradation product 8 | lysosome | - | Hexa or (Hexa and LOC100756663 and LOC100756951 and LOC100766960) | -
beta-galactosidase, lysosomal | h2o + keratan sulfate ii (core 2-linked), degradation product 8 => d-galactose + keratan sulfate ii (core 2-linked), degradation product 9 | lysosome | - | (Ctsa and Glb1 and Galns and Neu1) or (Ctsa and Glb1) | -
beta-N-acetylhexosaminidase, lysosomal | h2o + keratan sulfate ii (core 2-linked), degradation product 9 => n-acetyl-d-glucosamine + f1alpha | lysosome | - | (Hexa and (LOC100756663 or LOC100756951 or LOC100766960)) or Hexa or LOC100756663 or LOC100756951 or LOC100766960 | -
beta-galactosidase, lysosomal | h2o + f1alpha => d-galactose + core6 g | lysosome | - | (Ctsa and Glb1 and Galns and Neu1) or (Ctsa and Glb1) | -
N-acetylglucosaminidase, lysosomal | h2o + core6 g => n-acetyl-d-glucosamine + tn antigen g | lysosome | - | - | -
Alpha-N-Acetylgalactosaminidase | H+ + tn antigen g + udp c9h11n2o12p2 => protein-linked serine residue (glycosaminoglycan attachment site) + udp-n-acetyl-d-galactosamine | lysosome | - | Naga | -
N-acetylgalactosaminidase, alpha- | H+ + tn antigen g + udp c9h11n2o12p2 => udp-n-acetyl-d-galactosamine + protein-linked serine or threonine residue (o-glycosylation site) | lysosome | - | Naga | -
N-acetylglucosamine-6-sulfatase, lysosomal | h2o + keratan sulfate ii (core 2-linked), degradation product 3 <=> H+ + sulfate + keratan sulfate ii (core 2-linked), degradation product 4 | lysosome | - | Gns | -
beta-N-acetylhexosaminidase, lysosomal | h2o + keratan sulfate ii (core 2-linked), degradation product 4 => n-acetyl-d-glucosamine + keratan sulfate ii (core 2-linked), degradation product 5 | lysosome | - | (Hexa and (LOC100756663 or LOC100756951 or LOC100766960)) or Hexa or LOC100756663 or LOC100756951 or LOC100766960 | -
N-acetylglucosamine-6-sulfatase, lysosomal | h2o + keratan sulfate ii (core 2-linked), degradation product 6 <=> H+ + sulfate + keratan sulfate ii (core 2-linked), degradation product 7 | lysosome | - | Gns | -
beta-N-acetylhexosaminidase, lysosomal | h2o + keratan sulfate ii (core 2-linked), degradation product 7 => n-acetyl-d-glucosamine + keratan sulfate ii (core 2-linked), degradation product 8 | lysosome | - | (Hexa and (LOC100756663 or LOC100756951 or LOC100766960)) or Hexa or LOC100756663 or LOC100756951 or LOC100766960 | -
galactose-6-sulfate sulfatase, lysosomal | h2o + keratan sulfate ii (core 4-linked), degradation product 1 <=> H+ + sulfate + keratan sulfate ii (core 4-linked), degradation product 2 | lysosome | - | Ctsa and Glb1 and Galns and Neu1 | -
beta-galactosidase, lysosomal | 2 h2o + keratan sulfate ii (core 4-linked), degradation product 2 => 2 d-galactose + keratan sulfate ii (core 4-linked), degradation product 3 | lysosome | - | (Ctsa and Glb1 and Galns and Neu1) or (Ctsa and Glb1) | -
Beta-N-Acetylhexosaminidase A, Lysosomal | 3 h2o + keratan sulfate ii (core 4-linked), degradation product 3 => 2 n-acetyl-d-glucosamine + H+ + sulfate + keratan sulfate ii (core 2-linked), degradation product 5 | lysosome | - | Hexa or (Hexa and LOC100756663 and LOC100756951 and LOC100766960) | -
N-acetylglucosamine-6-sulfatase, lysosomal | h2o + keratan sulfate ii (core 4-linked), degradation product 3 <=> H+ + sulfate + keratan sulfate ii (core 4-linked), degradation product 4 | lysosome | - | Gns | -
beta-N-acetylhexosaminidase, lysosomal | 2 h2o + keratan sulfate ii (core 4-linked), degradation product 4 => 2 n-acetyl-d-glucosamine + keratan sulfate ii (core 2-linked), degradation product 5 | lysosome | - | (Hexa and (LOC100756663 or LOC100756951 or LOC100766960)) or Hexa or LOC100756663 or LOC100756951 or LOC100766960 | -
N-acetylglucosamine-6-sulfatase, lysosomal | h2o + keratan sulfate i, degradation product 36 => H+ + sulfate + keratan sulfate i, degradation product 37 | lysosome | - | Gns | -
beta-N-acetylhexosaminidase, lysosomal | h2o + keratan sulfate i, degradation product 37 => n-acetyl-d-glucosamine + keratan sulfate i, degradation product 38 | lysosome | - | (Hexa and (LOC100756663 or LOC100756951 or LOC100766960)) or Hexa or LOC100756663 or LOC100756951 or LOC100766960 | -
N-acetylglucosamine-6-sulfatase, lysosomal | h2o + keratan sulfate i, degradation product 33 => H+ + sulfate + keratan sulfate i, degradation product 34 | lysosome | - | Gns | -
beta-N-acetylhexosaminidase, lysosomal | h2o + keratan sulfate i, degradation product 34 => n-acetyl-d-glucosamine + keratan sulfate i, degradation product 35 | lysosome | - | (Hexa and (LOC100756663 or LOC100756951 or LOC100766960)) or Hexa or LOC100756663 or LOC100756951 or LOC100766960 | -
N-acetylglucosamine-6-sulfatase, lysosomal | h2o + keratan sulfate i, degradation product 30 => H+ + sulfate + keratan sulfate i, degradation product 31 | lysosome | - | Gns | -
beta-N-acetylhexosaminidase, lysosomal | h2o + keratan sulfate i, degradation product 31 => n-acetyl-d-glucosamine + keratan sulfate i, degradation product 32 | lysosome | - | (Hexa and (LOC100756663 or LOC100756951 or LOC100766960)) or Hexa or LOC100756663 or LOC100756951 or LOC100766960 | -
N-acetylglucosamine-6-sulfatase, lysosomal | h2o + keratan sulfate i, degradation product 27 => H+ + sulfate + keratan sulfate i, degradation product 28 | lysosome | - | Gns | -
beta-N-acetylhexosaminidase, lysosomal | h2o + keratan sulfate i, degradation product 28 => n-acetyl-d-glucosamine + keratan sulfate i, degradation product 29 | lysosome | - | (Hexa and (LOC100756663 or LOC100756951 or LOC100766960)) or Hexa or LOC100756663 or LOC100756951 or LOC100766960 | -
N-acetylglucosamine-6-sulfatase, lysosomal | h2o + keratan sulfate i, degradation product 24 => H+ + sulfate + keratan sulfate i, degradation product 25 | lysosome | - | Gns | -
beta-N-acetylhexosaminidase, lysosomal | h2o + keratan sulfate i, degradation product 25 => n-acetyl-d-glucosamine + keratan sulfate i, degradation product 26 | lysosome | - | (Hexa and (LOC100756663 or LOC100756951 or LOC100766960)) or Hexa or LOC100756663 or LOC100756951 or LOC100766960 | -
N-acetylglucosamine-6-sulfatase, lysosomal | h2o + keratan sulfate i, degradation product 21 => H+ + sulfate + keratan sulfate i, degradation product 22 | lysosome | - | Gns | -
beta-N-acetylhexosaminidase, lysosomal | h2o + keratan sulfate i, degradation product 22 => n-acetyl-d-glucosamine + keratan sulfate i, degradation product 23 | lysosome | - | (Hexa and (LOC100756663 or LOC100756951 or LOC100766960)) or Hexa or LOC100756663 or LOC100756951 or LOC100766960 | -
N-acetylglucosamine-6-sulfatase, lysosomal | h2o + keratan sulfate i, degradation product 18 => H+ + sulfate + keratan sulfate i, degradation product 19 | lysosome | - | Gns | -
beta-N-acetylhexosaminidase, lysosomal | h2o + keratan sulfate i, degradation product 19 => n-acetyl-d-glucosamine + keratan sulfate i, degradation product 20 | lysosome | - | (Hexa and (LOC100756663 or LOC100756951 or LOC100766960)) or Hexa or LOC100756663 or LOC100756951 or LOC100766960 | -
N-acetylglucosamine-6-sulfatase, lysosomal | h2o + keratan sulfate i, degradation product 15 => H+ + sulfate + keratan sulfate i, degradation product 16 | lysosome | - | Gns | -
beta-N-acetylhexosaminidase, lysosomal | h2o + keratan sulfate i, degradation product 16 => n-acetyl-d-glucosamine + keratan sulfate i, degradation product 17 | lysosome | - | (Hexa and (LOC100756663 or LOC100756951 or LOC100766960)) or Hexa or LOC100756663 or LOC100756951 or LOC100766960 | -
N-acetylglucosamine-6-sulfatase, lysosomal | h2o + keratan sulfate i, degradation product 12 => H+ + sulfate + keratan sulfate i, degradation product 13 | lysosome | - | Gns | -
beta-N-acetylhexosaminidase, lysosomal | h2o + keratan sulfate i, degradation product 13 => n-acetyl-d-glucosamine + keratan sulfate i, degradation product 14 | lysosome | - | (Hexa and (LOC100756663 or LOC100756951 or LOC100766960)) or Hexa or LOC100756663 or LOC100756951 or LOC100766960 | -
N-acetylglucosamine-6-sulfatase, lysosomal | h2o + keratan sulfate i, degradation product 9 => H+ + sulfate + keratan sulfate i, degradation product 10 | lysosome | - | Gns | -
beta-N-acetylhexosaminidase, lysosomal | h2o + keratan sulfate i, degradation product 10 => n-acetyl-d-glucosamine + keratan sulfate i, degradation product 11 | lysosome | - | (Hexa and (LOC100756663 or LOC100756951 or LOC100766960)) or Hexa or LOC100756663 or LOC100756951 or LOC100766960 | -
N-acetylglucosamine-6-sulfatase, lysosomal | h2o + keratan sulfate i, degradation product 6 => H+ + sulfate + keratan sulfate i, degradation product 7 | lysosome | - | Gns | -
beta-N-acetylhexosaminidase, lysosomal | 2 h2o + keratan sulfate i, degradation product 7 => 2 n-acetyl-d-glucosamine + keratan sulfate i, degradation product 8 | lysosome | - | (Hexa and (LOC100756663 or LOC100756951 or LOC100766960)) or Hexa or LOC100756663 or LOC100756951 or LOC100766960 | -
sialidase, lysosomal | h2o + keratan sulfate ii (core 2-linked) => n-acetylneuraminate + keratan sulfate ii (core 2-linked), degradation product 1 | lysosome | - | Ctsa and Glb1 and Galns and Neu1 | -
sialidase, lysosomal | h2o + keratan sulfate ii (core 4-linked) => n-acetylneuraminate + keratan sulfate ii (core 4-linked), degradation product 1 | lysosome | - | Ctsa and Glb1 and Galns and Neu1 | -